One subsystem of FNEB6-bin-10_model_KBase_model (celawson87/reverseEcology), a genome-scale metabolic model of an organism or community that the file does not name: 4 reactions and 8 genes.
The model file names no subsystems; reactions are grouped by the subsystem or pathway that their identifiers have in BiGG, VMH, KEGG or MetaCyc, so a group may be only a fragment of its pathway.

1. ATP:D-tagatose-6-phosphate 1-phosphotransferase, EC 2.7.1.11, 2.7.1.144, 2.7.1.56
   ATP + D-Tagatose 6-phosphate <=> ADP + H+ + D-Tagatose 1,6-biphosphate  (cytosol_0)
   Genes: FNEB6-bin-10.genome.CDS.14121

2. UDPglucose 4-epimerase, EC 5.1.3.2
   UDP-glucose <=> UDP-galactose  (cytosol_0)
   Genes: FNEB6-bin-10.genome.CDS.13400 or FNEB6-bin-10.genome.CDS.11593 or FNEB6-bin-10.genome.CDS.7719 or FNEB6-bin-10.genome.CDS.11269

3. ATP:2-dehydro-3-deoxy-galactonokinase, EC 2.7.1.178, 2.7.1.58
   ATP + 2-Dehydro-3-deoxy-D-galactonate <=> ADP + H+ + 2-Dehydro-3-deoxy-D-galactonate 6-phosphate  (cytosol_0)
   Genes: FNEB6-bin-10.genome.CDS.8805

4. 2 dehydro 3 deoxy D galactonate 6 phosphate D glyceraldehyde 3 phosphate lyase pyruvate forming, EC 4.1.2.21, 4.1.2.55
   2-Dehydro-3-deoxy-D-galactonate 6-phosphate <=> Pyruvate + Glyceraldehyde3-phosphate  (cytosol_0)
   Genes: ((FNEB6-bin-10.genome.CDS.8804)) or ((FNEB6-bin-10.genome.CDS.11815))

Genes: FNEB6-bin-10.genome.CDS.14121, FNEB6-bin-10.genome.CDS.13400, FNEB6-bin-10.genome.CDS.11593, FNEB6-bin-10.genome.CDS.7719, FNEB6-bin-10.genome.CDS.11269, FNEB6-bin-10.genome.CDS.8805, FNEB6-bin-10.genome.CDS.8804, FNEB6-bin-10.genome.CDS.11815

Subsystem: Galactose metabolism